. (ModelSEED/MicrobiomeNotebooks): Phenylalanine metabolism
Organism: Hominimerdicola alba
3 reactions and 8 genes.
The model file names no subsystems; reactions are grouped by the subsystem or pathway that their identifiers have in BiGG, VMH, KEGG or MetaCyc, so a group may be only a fragment of its pathway.

1. acetaldehyde:NAD+ oxidoreductase (CoA-acetylating) (rxn00171_c0), EC 1.2.1.10
   NAD + CoA + Acetaldehyde <=> NADH + Acetyl-CoA + H+  (cytosol)
   Genes: OOIBGL_04775 or OOIBGL_16445 or OOIBGL_04775 or OOIBGL_16420 or OOIBGL_16445

2. 4-hydroxy-2-oxopentanoate pyruvate-lyase (acetaldehyde-forming) (rxn00540_c0), EC 4.1.3.39
   Pyruvate + Acetaldehyde <=> 4-Hydroxy-2-oxovalerate  (cytosol)
   Genes: OOIBGL_02535

3. L-Phenylalanine:2-oxoglutarate aminotransferase (rxn00493_c0), EC 2.6.1.1, 2.6.1.5, 2.6.1.57
   2-Oxoglutarate + L-Phenylalanine <=> L-Glutamate + Phenylpyruvate  (cytosol)
   Genes: OOIBGL_04215 or OOIBGL_04695 or OOIBGL_08470 or OOIBGL_17815

Genes: OOIBGL_04775, OOIBGL_16445, OOIBGL_16420, OOIBGL_02535, OOIBGL_04215, OOIBGL_04695, OOIBGL_08470, OOIBGL_17815